LPlantarum (Anna-cell/mimeco): phenylpropanoid biosynthesis
Organism: an organism or community that the file does not name
12 reactions and 2 genes.

1. 4-Hydroxycinnamyl aldehyde:NADP+ oxidoreductase (CoA-hydroxycinnamoylating), EC 1.2.1.44
   H+ + NADPH + 4-Coumaroyl-CoA <-> NADP + CoA + p-Coumaraldehyde  (cytosol)
   Genes: WP_022638461.1

2. 4-Coumaryl alcohol:NADP+ oxidoreductase, EC 1.1.1.195
   H+ + NADPH + p-Coumaraldehyde <-> NADP + p-Coumaryl alcohol  (cytosol)
   Genes: WP_003643359.1 or WP_022638461.1

3. Caffeic aldehyde:NADP+ oxidoreductase (CoA-caffeoylating), EC 1.2.1.44
   NADP + CoA + Caffeyl aldehyde <-> H+ + NADPH + Caffeoyl-CoA  (cytosol)
   Genes: WP_022638461.1

4. sinapoyl aldehyde:NADP+ oxidoreductase (CoA-sinapoylating), EC 1.2.1.44
   H+ + NADPH + Sinapoyl-CoA <-> NADP + CoA + Sinapaldehyde  (cytosol)
   Genes: WP_022638461.1

5. Sinapyl alcohol:NADP+ oxidoreductase, EC 1.1.1.195
   H+ + NADPH + Sinapaldehyde <-> NADP + Sinapyl alcohol  (cytosol)
   Genes: WP_003643359.1 or WP_022638461.1

6. cinnamaldehyde:NADP+ oxidoreductase (CoA-cinnamoylating), EC 1.2.1.44
   NADP + CoA + Cinnamaldehyde <-> H+ + NADPH + Cinnamoyl-CoA  (cytosol)
   Genes: WP_022638461.1

7. coniferyl alcohol:NADP+ oxidoreductase, EC 1.1.1.195
   NADP + Coniferol <-> H+ + NADPH + Ferulaldehyde  (cytosol)
   Genes: WP_003643359.1 or WP_022638461.1

8. Coniferyl aldehyde:NADP+ oxidoreductase (CoA-feruloylating), EC 1.2.1.44
   NADP + CoA + Ferulaldehyde <-> H+ + NADPH + Feruloyl-CoA  (cytosol)
   Genes: WP_022638461.1

9. cinnamyl-alcohol:NADP+ oxidoreductase, EC 1.1.1.195
   H+ + NADPH + Cinnamaldehyde <-> NADP + Styrylcarbinol  (cytosol)
   Genes: WP_003643359.1 or WP_022638461.1

10. cinnamaldehyde:NADP+ oxidoreductase (CoA-cinnamoylating), EC 1.2.1.44
   NADPH + 5-Hydroxyferuloyl-CoA <-> NADP + CoA + 5-Hydroxyconiferaldehyde  (cytosol)
   Genes: WP_022638461.1

11. cinnamyl-alcohol:NADP+ oxidoreductase, EC 1.1.1.195
   H+ + NADPH + 5-Hydroxyconiferaldehyde <-> NADP + 5-Hydroxyconiferyl alcohol  (cytosol)
   Genes: WP_003643359.1 or WP_022638461.1

12. cinnamyl-alcohol:NADP+ oxidoreductase, EC 1.1.1.195
   H+ + NADPH + Caffeyl aldehyde <-> NADP + Caffeyl alcohol  (cytosol)
   Genes: WP_003643359.1 or WP_022638461.1

Genes: WP_022638461.1, WP_003643359.1